Organism: Arabidopsis thaliana

Reactions catalysed:
TG(18:3(6Z,9Z,12Z)/18:3(9Z,12Z,15Z)/20:1(13Z)) + Water => Hydrogen Ion + DG(18:3(6Z,9Z,12Z)/18:3(9Z,12Z,15Z)/0:0) + Paullinic acid
TG(18:3(6Z,9Z,12Z)/18:3(9Z,12Z,15Z)/22:0) + Water => Hydrogen Ion + DG(18:3(6Z,9Z,12Z)/18:3(9Z,12Z,15Z)/0:0) + Behenic acid
TG(18:3(6Z,9Z,12Z)/18:3(9Z,12Z,15Z)/22:1(13Z)) + Water => Hydrogen Ion + DG(18:3(6Z,9Z,12Z)/18:3(9Z,12Z,15Z)/0:0) + Erucic acid
TG(18:3(6Z,9Z,12Z)/20:0/16:0) + Water => Hydrogen Ion + DG(18:3(6Z,9Z,12Z)/20:0/0:0) + Palmitic acid
TG(18:3(6Z,9Z,12Z)/20:0/18:0) + Water => Hydrogen Ion + DG(18:3(6Z,9Z,12Z)/20:0/0:0) + Stearic acid
TG(18:3(6Z,9Z,12Z)/20:0/18:1(9Z)) + Water => Hydrogen Ion + DG(18:3(6Z,9Z,12Z)/20:0/0:0) + Oleic acid
TG(18:3(6Z,9Z,12Z)/20:0/18:1(11Z)) + Water => Hydrogen Ion + DG(18:3(6Z,9Z,12Z)/20:0/0:0) + cis-Vaccenic acid
TG(18:3(6Z,9Z,12Z)/20:0/18:2(9Z,12Z)) + Water => Hydrogen Ion + DG(18:3(6Z,9Z,12Z)/20:0/0:0) + Linoleic acid
TG(18:3(6Z,9Z,12Z)/20:0/20:0) + Water => Hydrogen Ion + DG(18:3(6Z,9Z,12Z)/20:0/0:0) + Arachidic acid
TG(18:3(6Z,9Z,12Z)/20:0/20:1(11Z)) + Water => Hydrogen Ion + DG(18:3(6Z,9Z,12Z)/20:0/0:0) + 11Z-Eicosenoic acid
TG(18:3(6Z,9Z,12Z)/20:0/20:1(13Z)) + Water => Hydrogen Ion + DG(18:3(6Z,9Z,12Z)/20:0/0:0) + Paullinic acid
TG(18:3(6Z,9Z,12Z)/20:0/22:0) + Water => Hydrogen Ion + DG(18:3(6Z,9Z,12Z)/20:0/0:0) + Behenic acid
TG(18:3(6Z,9Z,12Z)/20:0/22:1(13Z)) + Water => Hydrogen Ion + DG(18:3(6Z,9Z,12Z)/20:0/0:0) + Erucic acid
TG(18:3(6Z,9Z,12Z)/20:1(11Z)/16:0) + Water => Hydrogen Ion + DG(18:3(6Z,9Z,12Z)/20:1(11Z)/0:0) + Palmitic acid
TG(18:3(6Z,9Z,12Z)/20:1(11Z)/18:0) + Water => Hydrogen Ion + DG(18:3(6Z,9Z,12Z)/20:1(11Z)/0:0) + Stearic acid
TG(18:3(6Z,9Z,12Z)/20:1(11Z)/18:1(9Z)) + Water => Hydrogen Ion + DG(18:3(6Z,9Z,12Z)/20:1(11Z)/0:0) + Oleic acid
TG(18:3(6Z,9Z,12Z)/20:1(11Z)/18:1(11Z)) + Water => Hydrogen Ion + DG(18:3(6Z,9Z,12Z)/20:1(11Z)/0:0) + cis-Vaccenic acid
TG(18:3(6Z,9Z,12Z)/20:1(11Z)/18:2(9Z,12Z)) + Water => Hydrogen Ion + DG(18:3(6Z,9Z,12Z)/20:1(11Z)/0:0) + Linoleic acid
TG(18:3(6Z,9Z,12Z)/20:1(11Z)/20:0) + Water => Hydrogen Ion + DG(18:3(6Z,9Z,12Z)/20:1(11Z)/0:0) + Arachidic acid
TG(18:3(6Z,9Z,12Z)/20:1(11Z)/20:1(11Z)) + Water => Hydrogen Ion + DG(18:3(6Z,9Z,12Z)/20:1(11Z)/0:0) + 11Z-Eicosenoic acid
TG(18:3(6Z,9Z,12Z)/20:1(11Z)/20:1(13Z)) + Water => Hydrogen Ion + DG(18:3(6Z,9Z,12Z)/20:1(11Z)/0:0) + Paullinic acid
TG(18:3(6Z,9Z,12Z)/20:1(11Z)/22:0) + Water => Hydrogen Ion + DG(18:3(6Z,9Z,12Z)/20:1(11Z)/0:0) + Behenic acid
TG(18:3(6Z,9Z,12Z)/20:1(11Z)/22:1(13Z)) + Water => Hydrogen Ion + DG(18:3(6Z,9Z,12Z)/20:1(11Z)/0:0) + Erucic acid
TG(18:3(6Z,9Z,12Z)/20:1(13Z)/16:0) + Water => Hydrogen Ion + DG(18:3(6Z,9Z,12Z)/20:1(13Z)/0:0) + Palmitic acid
TG(18:3(6Z,9Z,12Z)/20:1(13Z)/18:0) + Water => Hydrogen Ion + DG(18:3(6Z,9Z,12Z)/20:1(13Z)/0:0) + Stearic acid
TG(18:3(6Z,9Z,12Z)/20:1(13Z)/18:1(9Z)) + Water => Hydrogen Ion + DG(18:3(6Z,9Z,12Z)/20:1(13Z)/0:0) + Oleic acid
TG(18:3(6Z,9Z,12Z)/20:1(13Z)/18:1(11Z)) + Water => Hydrogen Ion + DG(18:3(6Z,9Z,12Z)/20:1(13Z)/0:0) + cis-Vaccenic acid
TG(18:3(6Z,9Z,12Z)/20:1(13Z)/18:2(9Z,12Z)) + Water => Hydrogen Ion + DG(18:3(6Z,9Z,12Z)/20:1(13Z)/0:0) + Linoleic acid
TG(18:3(6Z,9Z,12Z)/20:1(13Z)/20:0) + Water => Hydrogen Ion + DG(18:3(6Z,9Z,12Z)/20:1(13Z)/0:0) + Arachidic acid
TG(18:3(6Z,9Z,12Z)/20:1(13Z)/20:1(11Z)) + Water => Hydrogen Ion + DG(18:3(6Z,9Z,12Z)/20:1(13Z)/0:0) + 11Z-Eicosenoic acid
TG(18:3(6Z,9Z,12Z)/20:1(13Z)/20:1(13Z)) + Water => Hydrogen Ion + DG(18:3(6Z,9Z,12Z)/20:1(13Z)/0:0) + Paullinic acid
TG(18:3(6Z,9Z,12Z)/20:1(13Z)/22:0) + Water => Hydrogen Ion + DG(18:3(6Z,9Z,12Z)/20:1(13Z)/0:0) + Behenic acid
TG(18:3(6Z,9Z,12Z)/20:1(13Z)/22:1(13Z)) + Water => Hydrogen Ion + DG(18:3(6Z,9Z,12Z)/20:1(13Z)/0:0) + Erucic acid
TG(18:3(6Z,9Z,12Z)/22:0/16:0) + Water => Hydrogen Ion + DG(18:3(6Z,9Z,12Z)/22:0/0:0) + Palmitic acid
TG(18:3(6Z,9Z,12Z)/22:0/18:0) + Water => Hydrogen Ion + DG(18:3(6Z,9Z,12Z)/22:0/0:0) + Stearic acid
TG(18:3(6Z,9Z,12Z)/22:0/18:1(9Z)) + Water => Hydrogen Ion + DG(18:3(6Z,9Z,12Z)/22:0/0:0) + Oleic acid
TG(18:3(6Z,9Z,12Z)/22:0/18:1(11Z)) + Water => Hydrogen Ion + DG(18:3(6Z,9Z,12Z)/22:0/0:0) + cis-Vaccenic acid
TG(18:3(6Z,9Z,12Z)/22:0/18:2(9Z,12Z)) + Water => Hydrogen Ion + DG(18:3(6Z,9Z,12Z)/22:0/0:0) + Linoleic acid
TG(18:3(6Z,9Z,12Z)/22:0/18:3(6Z,9Z,12Z)) + Water => Hydrogen Ion + DG(18:3(6Z,9Z,12Z)/22:0/0:0) + γ-Linolenic acid
TG(18:3(6Z,9Z,12Z)/22:0/18:3(9Z,12Z,15Z)) + Water => Hydrogen Ion + DG(18:3(6Z,9Z,12Z)/22:0/0:0) + α-Linolenic acid
TG(18:3(6Z,9Z,12Z)/22:0/20:0) + Water => Hydrogen Ion + DG(18:3(6Z,9Z,12Z)/22:0/0:0) + Arachidic acid
TG(18:3(6Z,9Z,12Z)/22:0/20:1(11Z)) + Water => Hydrogen Ion + DG(18:3(6Z,9Z,12Z)/22:0/0:0) + 11Z-Eicosenoic acid
TG(18:3(6Z,9Z,12Z)/22:0/20:1(13Z)) + Water => Hydrogen Ion + DG(18:3(6Z,9Z,12Z)/22:0/0:0) + Paullinic acid
TG(18:3(6Z,9Z,12Z)/22:0/22:0) + Water => Hydrogen Ion + DG(18:3(6Z,9Z,12Z)/22:0/0:0) + Behenic acid
TG(18:3(6Z,9Z,12Z)/22:0/22:1(13Z)) + Water => Hydrogen Ion + DG(18:3(6Z,9Z,12Z)/22:0/0:0) + Erucic acid
TG(18:3(6Z,9Z,12Z)/22:1(13Z)/16:0) + Water => Hydrogen Ion + DG(18:3(6Z,9Z,12Z)/22:1(13Z)/0:0) + Palmitic acid
TG(18:3(6Z,9Z,12Z)/22:1(13Z)/18:0) + Water => Hydrogen Ion + DG(18:3(6Z,9Z,12Z)/22:1(13Z)/0:0) + Stearic acid
TG(18:3(6Z,9Z,12Z)/22:1(13Z)/18:1(9Z)) + Water => Hydrogen Ion + DG(18:3(6Z,9Z,12Z)/22:1(13Z)/0:0) + Oleic acid
TG(18:3(6Z,9Z,12Z)/22:1(13Z)/18:1(11Z)) + Water => Hydrogen Ion + DG(18:3(6Z,9Z,12Z)/22:1(13Z)/0:0) + cis-Vaccenic acid
TG(18:3(6Z,9Z,12Z)/22:1(13Z)/18:2(9Z,12Z)) + Water => Hydrogen Ion + DG(18:3(6Z,9Z,12Z)/22:1(13Z)/0:0) + Linoleic acid
TG(18:3(6Z,9Z,12Z)/22:1(13Z)/18:3(6Z,9Z,12Z)) + Water => Hydrogen Ion + DG(18:3(6Z,9Z,12Z)/22:1(13Z)/0:0) + γ-Linolenic acid
TG(18:3(6Z,9Z,12Z)/22:1(13Z)/18:3(9Z,12Z,15Z)) + Water => Hydrogen Ion + DG(18:3(6Z,9Z,12Z)/22:1(13Z)/0:0) + α-Linolenic acid
TG(18:3(6Z,9Z,12Z)/22:1(13Z)/20:0) + Water => Hydrogen Ion + DG(18:3(6Z,9Z,12Z)/22:1(13Z)/0:0) + Arachidic acid
TG(18:3(6Z,9Z,12Z)/22:1(13Z)/20:1(11Z)) + Water => Hydrogen Ion + DG(18:3(6Z,9Z,12Z)/22:1(13Z)/0:0) + 11Z-Eicosenoic acid
TG(18:3(6Z,9Z,12Z)/22:1(13Z)/20:1(13Z)) + Water => Hydrogen Ion + DG(18:3(6Z,9Z,12Z)/22:1(13Z)/0:0) + Paullinic acid
TG(18:3(6Z,9Z,12Z)/22:1(13Z)/22:0) + Water => Hydrogen Ion + DG(18:3(6Z,9Z,12Z)/22:1(13Z)/0:0) + Behenic acid
TG(18:3(6Z,9Z,12Z)/22:1(13Z)/22:1(13Z)) + Water => Hydrogen Ion + DG(18:3(6Z,9Z,12Z)/22:1(13Z)/0:0) + Erucic acid
TG(18:3(9Z,12Z,15Z)/16:0/16:0) + Water => Hydrogen Ion + DG(18:3(9Z,12Z,15Z)/16:0/0:0) + Palmitic acid
TG(18:3(9Z,12Z,15Z)/16:0/18:0) + Water => Hydrogen Ion + DG(18:3(9Z,12Z,15Z)/16:0/0:0) + Stearic acid
TG(18:3(9Z,12Z,15Z)/16:0/18:1(9Z)) + Water => Hydrogen Ion + DG(18:3(9Z,12Z,15Z)/16:0/0:0) + Oleic acid
TG(18:3(9Z,12Z,15Z)/16:0/18:1(11Z)) + Water => Hydrogen Ion + DG(18:3(9Z,12Z,15Z)/16:0/0:0) + cis-Vaccenic acid
TG(18:3(9Z,12Z,15Z)/16:0/18:2(9Z,12Z)) + Water => Hydrogen Ion + DG(18:3(9Z,12Z,15Z)/16:0/0:0) + Linoleic acid
TG(18:3(9Z,12Z,15Z)/16:0/18:3(6Z,9Z,12Z)) + Water => Hydrogen Ion + DG(18:3(9Z,12Z,15Z)/16:0/0:0) + γ-Linolenic acid
TG(18:3(9Z,12Z,15Z)/16:0/18:3(9Z,12Z,15Z))[iso3] + Water => Hydrogen Ion + DG(18:3(9Z,12Z,15Z)/16:0/0:0) + α-Linolenic acid
TG(18:3(9Z,12Z,15Z)/16:0/20:0) + Water => Hydrogen Ion + DG(18:3(9Z,12Z,15Z)/16:0/0:0) + Arachidic acid
TG(18:3(9Z,12Z,15Z)/16:0/20:1(11Z)) + Water => Hydrogen Ion + DG(18:3(9Z,12Z,15Z)/16:0/0:0) + 11Z-Eicosenoic acid
TG(18:3(9Z,12Z,15Z)/16:0/20:1(13Z)) + Water => Hydrogen Ion + DG(18:3(9Z,12Z,15Z)/16:0/0:0) + Paullinic acid
TG(18:3(9Z,12Z,15Z)/16:0/22:0) + Water => Hydrogen Ion + DG(18:3(9Z,12Z,15Z)/16:0/0:0) + Behenic acid
TG(18:3(9Z,12Z,15Z)/16:0/22:1(13Z)) + Water => Hydrogen Ion + DG(18:3(9Z,12Z,15Z)/16:0/0:0) + Erucic acid
TG(18:3(9Z,12Z,15Z)/18:0/16:0) + Water => Hydrogen Ion + DG(18:3(9Z,12Z,15Z)/18:0/0:0) + Palmitic acid
TG(18:3(9Z,12Z,15Z)/18:0/18:0) + Water => Hydrogen Ion + DG(18:3(9Z,12Z,15Z)/18:0/0:0) + Stearic acid
TG(18:3(9Z,12Z,15Z)/18:0/18:1(9Z)) + Water => Hydrogen Ion + DG(18:3(9Z,12Z,15Z)/18:0/0:0) + Oleic acid
TG(18:3(9Z,12Z,15Z)/18:0/18:1(11Z)) + Water => Hydrogen Ion + DG(18:3(9Z,12Z,15Z)/18:0/0:0) + cis-Vaccenic acid
TG(18:3(9Z,12Z,15Z)/18:0/18:2(9Z,12Z)) + Water => Hydrogen Ion + DG(18:3(9Z,12Z,15Z)/18:0/0:0) + Linoleic acid
TG(18:3(9Z,12Z,15Z)/18:0/18:3(6Z,9Z,12Z)) + Water => Hydrogen Ion + DG(18:3(9Z,12Z,15Z)/18:0/0:0) + γ-Linolenic acid
TG(18:3(9Z,12Z,15Z)/18:0/18:3(9Z,12Z,15Z))[iso3] + Water => Hydrogen Ion + DG(18:3(9Z,12Z,15Z)/18:0/0:0) + α-Linolenic acid
TG(18:3(9Z,12Z,15Z)/18:0/20:0) + Water => Hydrogen Ion + DG(18:3(9Z,12Z,15Z)/18:0/0:0) + Arachidic acid
TG(18:3(9Z,12Z,15Z)/18:0/20:1(11Z)) + Water => Hydrogen Ion + DG(18:3(9Z,12Z,15Z)/18:0/0:0) + 11Z-Eicosenoic acid
TG(18:3(9Z,12Z,15Z)/18:0/20:1(13Z)) + Water => Hydrogen Ion + DG(18:3(9Z,12Z,15Z)/18:0/0:0) + Paullinic acid
TG(18:3(9Z,12Z,15Z)/18:0/22:0) + Water => Hydrogen Ion + DG(18:3(9Z,12Z,15Z)/18:0/0:0) + Behenic acid
TG(18:3(9Z,12Z,15Z)/18:0/22:1(13Z)) + Water => Hydrogen Ion + DG(18:3(9Z,12Z,15Z)/18:0/0:0) + Erucic acid
TG(18:3(9Z,12Z,15Z)/18:1(9Z)/16:0) + Water => Hydrogen Ion + DG(18:3(9Z,12Z,15Z)/18:1(9Z)/0:0) + Palmitic acid
TG(18:3(9Z,12Z,15Z)/18:1(9Z)/18:0) + Water => Hydrogen Ion + DG(18:3(9Z,12Z,15Z)/18:1(9Z)/0:0) + Stearic acid
TG(18:3(9Z,12Z,15Z)/18:1(9Z)/18:1(9Z)) + Water => Hydrogen Ion + DG(18:3(9Z,12Z,15Z)/18:1(9Z)/0:0) + Oleic acid
TG(18:3(9Z,12Z,15Z)/18:1(9Z)/18:1(11Z)) + Water => Hydrogen Ion + DG(18:3(9Z,12Z,15Z)/18:1(9Z)/0:0) + cis-Vaccenic acid
TG(18:3(9Z,12Z,15Z)/18:1(9Z)/18:2(9Z,12Z)) + Water => Hydrogen Ion + DG(18:3(9Z,12Z,15Z)/18:1(9Z)/0:0) + Linoleic acid
TG(18:3(9Z,12Z,15Z)/18:1(9Z)/18:3(6Z,9Z,12Z)) + Water => Hydrogen Ion + DG(18:3(9Z,12Z,15Z)/18:1(9Z)/0:0) + γ-Linolenic acid
TG(18:3(9Z,12Z,15Z)/18:1(9Z)/20:0) + Water => Hydrogen Ion + DG(18:3(9Z,12Z,15Z)/18:1(9Z)/0:0) + Arachidic acid
TG(18:3(9Z,12Z,15Z)/18:1(9Z)/20:1(11Z)) + Water => Hydrogen Ion + DG(18:3(9Z,12Z,15Z)/18:1(9Z)/0:0) + 11Z-Eicosenoic acid
TG(18:3(9Z,12Z,15Z)/18:1(9Z)/20:1(13Z)) + Water => Hydrogen Ion + DG(18:3(9Z,12Z,15Z)/18:1(9Z)/0:0) + Paullinic acid
TG(18:3(9Z,12Z,15Z)/18:1(9Z)/22:0) + Water => Hydrogen Ion + DG(18:3(9Z,12Z,15Z)/18:1(9Z)/0:0) + Behenic acid
TG(18:3(9Z,12Z,15Z)/18:1(9Z)/22:1(13Z)) + Water => Hydrogen Ion + DG(18:3(9Z,12Z,15Z)/18:1(9Z)/0:0) + Erucic acid
TG(18:3(9Z,12Z,15Z)/18:1(11Z)/16:0) + Water => Hydrogen Ion + DG(18:3(9Z,12Z,15Z)/18:1(11Z)/0:0) + Palmitic acid
TG(18:3(9Z,12Z,15Z)/18:1(11Z)/18:0) + Water => Hydrogen Ion + DG(18:3(9Z,12Z,15Z)/18:1(11Z)/0:0) + Stearic acid
TG(18:3(9Z,12Z,15Z)/18:1(11Z)/18:1(9Z)) + Water => Hydrogen Ion + DG(18:3(9Z,12Z,15Z)/18:1(11Z)/0:0) + Oleic acid
TG(18:3(9Z,12Z,15Z)/18:1(11Z)/18:1(11Z)) + Water => Hydrogen Ion + DG(18:3(9Z,12Z,15Z)/18:1(11Z)/0:0) + cis-Vaccenic acid
TG(18:3(9Z,12Z,15Z)/18:1(11Z)/18:2(9Z,12Z)) + Water => Hydrogen Ion + DG(18:3(9Z,12Z,15Z)/18:1(11Z)/0:0) + Linoleic acid
TG(18:3(9Z,12Z,15Z)/18:1(11Z)/18:3(6Z,9Z,12Z)) + Water => Hydrogen Ion + DG(18:3(9Z,12Z,15Z)/18:1(11Z)/0:0) + γ-Linolenic acid
TG(18:3(9Z,12Z,15Z)/18:1(11Z)/20:0) + Water => Hydrogen Ion + DG(18:3(9Z,12Z,15Z)/18:1(11Z)/0:0) + Arachidic acid
TG(18:3(9Z,12Z,15Z)/18:1(11Z)/20:1(11Z)) + Water => Hydrogen Ion + DG(18:3(9Z,12Z,15Z)/18:1(11Z)/0:0) + 11Z-Eicosenoic acid
TG(18:3(9Z,12Z,15Z)/18:1(11Z)/20:1(13Z)) + Water => Hydrogen Ion + DG(18:3(9Z,12Z,15Z)/18:1(11Z)/0:0) + Paullinic acid
TG(18:3(9Z,12Z,15Z)/18:1(11Z)/22:0) + Water => Hydrogen Ion + DG(18:3(9Z,12Z,15Z)/18:1(11Z)/0:0) + Behenic acid
TG(18:3(9Z,12Z,15Z)/18:1(11Z)/22:1(13Z)) + Water => Hydrogen Ion + DG(18:3(9Z,12Z,15Z)/18:1(11Z)/0:0) + Erucic acid
TG(18:3(9Z,12Z,15Z)/18:2(9Z,12Z)/16:0) + Water => Hydrogen Ion + DG(18:3(9Z,12Z,15Z)/18:2(9Z,12Z)/0:0) + Palmitic acid
TG(18:3(9Z,12Z,15Z)/18:2(9Z,12Z)/18:0) + Water => Hydrogen Ion + DG(18:3(9Z,12Z,15Z)/18:2(9Z,12Z)/0:0) + Stearic acid
TG(18:3(9Z,12Z,15Z)/18:2(9Z,12Z)/18:1(9Z)) + Water => Hydrogen Ion + DG(18:3(9Z,12Z,15Z)/18:2(9Z,12Z)/0:0) + Oleic acid
TG(18:3(9Z,12Z,15Z)/18:2(9Z,12Z)/18:1(11Z)) + Water => Hydrogen Ion + DG(18:3(9Z,12Z,15Z)/18:2(9Z,12Z)/0:0) + cis-Vaccenic acid
TG(18:3(9Z,12Z,15Z)/18:2(9Z,12Z)/18:2(9Z,12Z)) + Water => Hydrogen Ion + DG(18:3(9Z,12Z,15Z)/18:2(9Z,12Z)/0:0) + Linoleic acid
TG(18:3(9Z,12Z,15Z)/18:2(9Z,12Z)/18:3(6Z,9Z,12Z)) + Water => Hydrogen Ion + DG(18:3(9Z,12Z,15Z)/18:2(9Z,12Z)/0:0) + γ-Linolenic acid
TG(18:3(9Z,12Z,15Z)/18:2(9Z,12Z)/20:0) + Water => Hydrogen Ion + DG(18:3(9Z,12Z,15Z)/18:2(9Z,12Z)/0:0) + Arachidic acid
TG(18:3(9Z,12Z,15Z)/18:2(9Z,12Z)/20:1(11Z)) + Water => Hydrogen Ion + DG(18:3(9Z,12Z,15Z)/18:2(9Z,12Z)/0:0) + 11Z-Eicosenoic acid
TG(18:3(9Z,12Z,15Z)/18:2(9Z,12Z)/20:1(13Z)) + Water => Hydrogen Ion + DG(18:3(9Z,12Z,15Z)/18:2(9Z,12Z)/0:0) + Paullinic acid
TG(18:3(9Z,12Z,15Z)/18:2(9Z,12Z)/22:0) + Water => Hydrogen Ion + DG(18:3(9Z,12Z,15Z)/18:2(9Z,12Z)/0:0) + Behenic acid
TG(18:3(9Z,12Z,15Z)/18:3(6Z,9Z,12Z)/16:0) + Water => Hydrogen Ion + DG(18:3(9Z,12Z,15Z)/18:3(6Z,9Z,12Z)/0:0) + Palmitic acid
TG(18:3(9Z,12Z,15Z)/18:3(6Z,9Z,12Z)/18:0) + Water => Hydrogen Ion + DG(18:3(9Z,12Z,15Z)/18:3(6Z,9Z,12Z)/0:0) + Stearic acid
TG(18:3(9Z,12Z,15Z)/18:3(6Z,9Z,12Z)/18:1(9Z)) + Water => Hydrogen Ion + DG(18:3(9Z,12Z,15Z)/18:3(6Z,9Z,12Z)/0:0) + Oleic acid
TG(18:3(9Z,12Z,15Z)/18:3(6Z,9Z,12Z)/18:1(11Z)) + Water => Hydrogen Ion + DG(18:3(9Z,12Z,15Z)/18:3(6Z,9Z,12Z)/0:0) + cis-Vaccenic acid
TG(18:3(9Z,12Z,15Z)/18:3(6Z,9Z,12Z)/18:2(9Z,12Z)) + Water => Hydrogen Ion + DG(18:3(9Z,12Z,15Z)/18:3(6Z,9Z,12Z)/0:0) + Linoleic acid
TG(18:3(9Z,12Z,15Z)/18:3(6Z,9Z,12Z)/18:3(6Z,9Z,12Z)) + Water => Hydrogen Ion + DG(18:3(9Z,12Z,15Z)/18:3(6Z,9Z,12Z)/0:0) + γ-Linolenic acid
TG(18:3(9Z,12Z,15Z)/18:3(6Z,9Z,12Z)/20:0) + Water => Hydrogen Ion + DG(18:3(9Z,12Z,15Z)/18:3(6Z,9Z,12Z)/0:0) + Arachidic acid
TG(18:3(9Z,12Z,15Z)/18:3(6Z,9Z,12Z)/20:1(11Z)) + Water => Hydrogen Ion + DG(18:3(9Z,12Z,15Z)/18:3(6Z,9Z,12Z)/0:0) + 11Z-Eicosenoic acid
TG(18:3(9Z,12Z,15Z)/18:3(6Z,9Z,12Z)/20:1(13Z)) + Water => Hydrogen Ion + DG(18:3(9Z,12Z,15Z)/18:3(6Z,9Z,12Z)/0:0) + Paullinic acid
TG(18:3(9Z,12Z,15Z)/18:3(6Z,9Z,12Z)/22:0) + Water => Hydrogen Ion + DG(18:3(9Z,12Z,15Z)/18:3(6Z,9Z,12Z)/0:0) + Behenic acid
TG(18:3(9Z,12Z,15Z)/18:3(6Z,9Z,12Z)/22:1(13Z)) + Water => Hydrogen Ion + DG(18:3(9Z,12Z,15Z)/18:3(6Z,9Z,12Z)/0:0) + Erucic acid
TG(18:3(9Z,12Z,15Z)/18:3(9Z,12Z,15Z)/16:0) + Water => Hydrogen Ion + DG(18:3(9Z,12Z,15Z)/18:3(9Z,12Z,15Z)/0:0) + Palmitic acid
TG(18:3(9Z,12Z,15Z)/18:3(9Z,12Z,15Z)/18:0) + Water => Hydrogen Ion + DG(18:3(9Z,12Z,15Z)/18:3(9Z,12Z,15Z)/0:0) + Stearic acid
TG(18:3(9Z,12Z,15Z)/18:3(9Z,12Z,15Z)/18:1(9Z)) + Water => Hydrogen Ion + DG(18:3(9Z,12Z,15Z)/18:3(9Z,12Z,15Z)/0:0) + Oleic acid
TG(18:3(9Z,12Z,15Z)/18:3(9Z,12Z,15Z)/18:1(11Z)) + Water => Hydrogen Ion + DG(18:3(9Z,12Z,15Z)/18:3(9Z,12Z,15Z)/0:0) + cis-Vaccenic acid
TG(18:3(9Z,12Z,15Z)/18:3(9Z,12Z,15Z)/18:2(9Z,12Z)) + Water => Hydrogen Ion + DG(18:3(9Z,12Z,15Z)/18:3(9Z,12Z,15Z)/0:0) + Linoleic acid
TG(18:3(9Z,12Z,15Z)/18:3(9Z,12Z,15Z)/18:3(6Z,9Z,12Z)) + Water => Hydrogen Ion + DG(18:3(9Z,12Z,15Z)/18:3(9Z,12Z,15Z)/0:0) + γ-Linolenic acid
TG(18:3(9Z,12Z,15Z)/18:3(9Z,12Z,15Z)/20:0) + Water => Hydrogen Ion + DG(18:3(9Z,12Z,15Z)/18:3(9Z,12Z,15Z)/0:0) + Arachidic acid
TG(18:3(9Z,12Z,15Z)/18:3(9Z,12Z,15Z)/20:1(11Z)) + Water => Hydrogen Ion + DG(18:3(9Z,12Z,15Z)/18:3(9Z,12Z,15Z)/0:0) + 11Z-Eicosenoic acid
TG(18:3(9Z,12Z,15Z)/18:3(9Z,12Z,15Z)/20:1(13Z)) + Water => Hydrogen Ion + DG(18:3(9Z,12Z,15Z)/18:3(9Z,12Z,15Z)/0:0) + Paullinic acid
TG(18:3(9Z,12Z,15Z)/18:3(9Z,12Z,15Z)/22:0) + Water => Hydrogen Ion + DG(18:3(9Z,12Z,15Z)/18:3(9Z,12Z,15Z)/0:0) + Behenic acid
TG(18:3(9Z,12Z,15Z)/18:3(9Z,12Z,15Z)/22:1(13Z)) + Water => Hydrogen Ion + DG(18:3(9Z,12Z,15Z)/18:3(9Z,12Z,15Z)/0:0) + Erucic acid
TG(18:3(9Z,12Z,15Z)/20:0/16:0) + Water => Hydrogen Ion + DG(18:3(9Z,12Z,15Z)/20:0/0:0) + Palmitic acid
TG(18:3(9Z,12Z,15Z)/20:0/18:0) + Water => Hydrogen Ion + DG(18:3(9Z,12Z,15Z)/20:0/0:0) + Stearic acid
TG(18:3(9Z,12Z,15Z)/20:0/18:1(9Z)) + Water => Hydrogen Ion + DG(18:3(9Z,12Z,15Z)/20:0/0:0) + Oleic acid
TG(18:3(9Z,12Z,15Z)/20:0/18:1(11Z)) + Water => Hydrogen Ion + DG(18:3(9Z,12Z,15Z)/20:0/0:0) + cis-Vaccenic acid
TG(18:3(9Z,12Z,15Z)/20:0/18:2(9Z,12Z)) + Water => Hydrogen Ion + DG(18:3(9Z,12Z,15Z)/20:0/0:0) + Linoleic acid
TG(18:3(9Z,12Z,15Z)/20:0/18:3(6Z,9Z,12Z)) + Water => Hydrogen Ion + DG(18:3(9Z,12Z,15Z)/20:0/0:0) + γ-Linolenic acid
TG(18:3(9Z,12Z,15Z)/20:0/20:0) + Water => Hydrogen Ion + DG(18:3(9Z,12Z,15Z)/20:0/0:0) + Arachidic acid
TG(18:3(9Z,12Z,15Z)/20:0/20:1(11Z)) + Water => Hydrogen Ion + DG(18:3(9Z,12Z,15Z)/20:0/0:0) + 11Z-Eicosenoic acid
TG(18:3(9Z,12Z,15Z)/20:0/20:1(13Z)) + Water => Hydrogen Ion + DG(18:3(9Z,12Z,15Z)/20:0/0:0) + Paullinic acid
TG(18:3(9Z,12Z,15Z)/20:0/22:0) + Water => Hydrogen Ion + DG(18:3(9Z,12Z,15Z)/20:0/0:0) + Behenic acid
TG(18:3(9Z,12Z,15Z)/20:0/22:1(13Z)) + Water => Hydrogen Ion + DG(18:3(9Z,12Z,15Z)/20:0/0:0) + Erucic acid
TG(18:3(9Z,12Z,15Z)/20:1(11Z)/16:0) + Water => Hydrogen Ion + DG(18:3(9Z,12Z,15Z)/20:1(11Z)/0:0) + Palmitic acid
TG(18:3(9Z,12Z,15Z)/20:1(11Z)/18:0) + Water => Hydrogen Ion + DG(18:3(9Z,12Z,15Z)/20:1(11Z)/0:0) + Stearic acid
TG(18:3(9Z,12Z,15Z)/20:1(11Z)/18:1(9Z)) + Water => Hydrogen Ion + DG(18:3(9Z,12Z,15Z)/20:1(11Z)/0:0) + Oleic acid
TG(18:3(9Z,12Z,15Z)/20:1(11Z)/18:1(11Z)) + Water => Hydrogen Ion + DG(18:3(9Z,12Z,15Z)/20:1(11Z)/0:0) + cis-Vaccenic acid
TG(18:3(9Z,12Z,15Z)/20:1(11Z)/18:2(9Z,12Z)) + Water => Hydrogen Ion + DG(18:3(9Z,12Z,15Z)/20:1(11Z)/0:0) + Linoleic acid
TG(18:3(9Z,12Z,15Z)/20:1(11Z)/18:3(6Z,9Z,12Z)) + Water => Hydrogen Ion + DG(18:3(9Z,12Z,15Z)/20:1(11Z)/0:0) + γ-Linolenic acid
TG(18:3(9Z,12Z,15Z)/20:1(11Z)/20:0) + Water => Hydrogen Ion + DG(18:3(9Z,12Z,15Z)/20:1(11Z)/0:0) + Arachidic acid
TG(18:3(9Z,12Z,15Z)/20:1(11Z)/20:1(11Z)) + Water => Hydrogen Ion + DG(18:3(9Z,12Z,15Z)/20:1(11Z)/0:0) + 11Z-Eicosenoic acid
TG(18:3(9Z,12Z,15Z)/20:1(11Z)/20:1(13Z)) + Water => Hydrogen Ion + DG(18:3(9Z,12Z,15Z)/20:1(11Z)/0:0) + Paullinic acid
TG(18:3(9Z,12Z,15Z)/20:1(11Z)/22:0) + Water => Hydrogen Ion + DG(18:3(9Z,12Z,15Z)/20:1(11Z)/0:0) + Behenic acid
TG(18:3(9Z,12Z,15Z)/20:1(11Z)/22:1(13Z)) + Water => Hydrogen Ion + DG(18:3(9Z,12Z,15Z)/20:1(11Z)/0:0) + Erucic acid
TG(18:3(9Z,12Z,15Z)/20:1(13Z)/16:0) + Water => Hydrogen Ion + DG(18:3(9Z,12Z,15Z)/20:1(13Z)/0:0) + Palmitic acid
TG(18:3(9Z,12Z,15Z)/20:1(13Z)/18:0) + Water => Hydrogen Ion + DG(18:3(9Z,12Z,15Z)/20:1(13Z)/0:0) + Stearic acid
TG(18:3(9Z,12Z,15Z)/20:1(13Z)/18:1(9Z)) + Water => Hydrogen Ion + DG(18:3(9Z,12Z,15Z)/20:1(13Z)/0:0) + Oleic acid
TG(18:3(9Z,12Z,15Z)/20:1(13Z)/18:1(11Z)) + Water => Hydrogen Ion + DG(18:3(9Z,12Z,15Z)/20:1(13Z)/0:0) + cis-Vaccenic acid
TG(18:3(9Z,12Z,15Z)/20:1(13Z)/18:2(9Z,12Z)) + Water => Hydrogen Ion + DG(18:3(9Z,12Z,15Z)/20:1(13Z)/0:0) + Linoleic acid
TG(18:3(9Z,12Z,15Z)/20:1(13Z)/18:3(6Z,9Z,12Z)) + Water => Hydrogen Ion + DG(18:3(9Z,12Z,15Z)/20:1(13Z)/0:0) + γ-Linolenic acid
TG(18:3(9Z,12Z,15Z)/20:1(13Z)/20:0) + Water => Hydrogen Ion + DG(18:3(9Z,12Z,15Z)/20:1(13Z)/0:0) + Arachidic acid
TG(18:3(9Z,12Z,15Z)/20:1(13Z)/20:1(11Z)) + Water => Hydrogen Ion + DG(18:3(9Z,12Z,15Z)/20:1(13Z)/0:0) + 11Z-Eicosenoic acid
TG(18:3(9Z,12Z,15Z)/20:1(13Z)/20:1(13Z)) + Water => Hydrogen Ion + DG(18:3(9Z,12Z,15Z)/20:1(13Z)/0:0) + Paullinic acid
TG(18:3(9Z,12Z,15Z)/20:1(13Z)/22:0) + Water => Hydrogen Ion + DG(18:3(9Z,12Z,15Z)/20:1(13Z)/0:0) + Behenic acid
TG(18:3(9Z,12Z,15Z)/20:1(13Z)/22:1(13Z)) + Water => Hydrogen Ion + DG(18:3(9Z,12Z,15Z)/20:1(13Z)/0:0) + Erucic acid
TG(18:3(9Z,12Z,15Z)/22:0/16:0) + Water => Hydrogen Ion + DG(18:3(9Z,12Z,15Z)/22:0/0:0) + Palmitic acid
TG(18:3(9Z,12Z,15Z)/22:0/18:0) + Water => Hydrogen Ion + DG(18:3(9Z,12Z,15Z)/22:0/0:0) + Stearic acid
TG(18:3(9Z,12Z,15Z)/22:0/18:1(9Z)) + Water => Hydrogen Ion + DG(18:3(9Z,12Z,15Z)/22:0/0:0) + Oleic acid
TG(18:3(9Z,12Z,15Z)/22:0/18:1(11Z)) + Water => Hydrogen Ion + DG(18:3(9Z,12Z,15Z)/22:0/0:0) + cis-Vaccenic acid
TG(18:3(9Z,12Z,15Z)/22:0/18:2(9Z,12Z)) + Water => Hydrogen Ion + DG(18:3(9Z,12Z,15Z)/22:0/0:0) + Linoleic acid
TG(18:3(9Z,12Z,15Z)/22:0/18:3(6Z,9Z,12Z)) + Water => Hydrogen Ion + DG(18:3(9Z,12Z,15Z)/22:0/0:0) + γ-Linolenic acid
TG(18:3(9Z,12Z,15Z)/22:0/18:3(9Z,12Z,15Z)) + Water => Hydrogen Ion + DG(18:3(9Z,12Z,15Z)/22:0/0:0) + α-Linolenic acid
TG(18:3(9Z,12Z,15Z)/22:0/20:0) + Water => Hydrogen Ion + DG(18:3(9Z,12Z,15Z)/22:0/0:0) + Arachidic acid
TG(18:3(9Z,12Z,15Z)/22:0/20:1(11Z)) + Water => Hydrogen Ion + DG(18:3(9Z,12Z,15Z)/22:0/0:0) + 11Z-Eicosenoic acid
TG(18:3(9Z,12Z,15Z)/22:0/20:1(13Z)) + Water => Hydrogen Ion + DG(18:3(9Z,12Z,15Z)/22:0/0:0) + Paullinic acid
TG(18:3(9Z,12Z,15Z)/22:0/22:0) + Water => Hydrogen Ion + DG(18:3(9Z,12Z,15Z)/22:0/0:0) + Behenic acid
TG(18:3(9Z,12Z,15Z)/22:0/22:1(13Z)) + Water => Hydrogen Ion + DG(18:3(9Z,12Z,15Z)/22:0/0:0) + Erucic acid
TG(18:3(9Z,12Z,15Z)/22:1(13Z)/16:0) + Water => Hydrogen Ion + DG(18:3(9Z,12Z,15Z)/22:1(13Z)/0:0) + Palmitic acid
TG(18:3(9Z,12Z,15Z)/22:1(13Z)/18:0) + Water => Hydrogen Ion + DG(18:3(9Z,12Z,15Z)/22:1(13Z)/0:0) + Stearic acid
TG(18:3(9Z,12Z,15Z)/22:1(13Z)/18:1(9Z)) + Water => Hydrogen Ion + DG(18:3(9Z,12Z,15Z)/22:1(13Z)/0:0) + Oleic acid
TG(18:3(9Z,12Z,15Z)/22:1(13Z)/18:1(11Z)) + Water => Hydrogen Ion + DG(18:3(9Z,12Z,15Z)/22:1(13Z)/0:0) + cis-Vaccenic acid
TG(18:3(9Z,12Z,15Z)/22:1(13Z)/18:2(9Z,12Z)) + Water => Hydrogen Ion + DG(18:3(9Z,12Z,15Z)/22:1(13Z)/0:0) + Linoleic acid
TG(18:3(9Z,12Z,15Z)/22:1(13Z)/18:3(6Z,9Z,12Z)) + Water => Hydrogen Ion + DG(18:3(9Z,12Z,15Z)/22:1(13Z)/0:0) + γ-Linolenic acid
TG(18:3(9Z,12Z,15Z)/22:1(13Z)/18:3(9Z,12Z,15Z)) + Water => Hydrogen Ion + DG(18:3(9Z,12Z,15Z)/22:1(13Z)/0:0) + α-Linolenic acid
TG(18:3(9Z,12Z,15Z)/22:1(13Z)/20:0) + Water => Hydrogen Ion + DG(18:3(9Z,12Z,15Z)/22:1(13Z)/0:0) + Arachidic acid
TG(18:3(9Z,12Z,15Z)/22:1(13Z)/20:1(11Z)) + Water => Hydrogen Ion + DG(18:3(9Z,12Z,15Z)/22:1(13Z)/0:0) + 11Z-Eicosenoic acid
TG(18:3(9Z,12Z,15Z)/22:1(13Z)/20:1(13Z)) + Water => Hydrogen Ion + DG(18:3(9Z,12Z,15Z)/22:1(13Z)/0:0) + Paullinic acid
TG(18:3(9Z,12Z,15Z)/22:1(13Z)/22:0) + Water => Hydrogen Ion + DG(18:3(9Z,12Z,15Z)/22:1(13Z)/0:0) + Behenic acid
TG(18:3(9Z,12Z,15Z)/22:1(13Z)/22:1(13Z)) + Water => Hydrogen Ion + DG(18:3(9Z,12Z,15Z)/22:1(13Z)/0:0) + Erucic acid
TG(20:0/16:0/16:0) + Water => Hydrogen Ion + DG(20:0/16:0/0:0) + Palmitic acid
TG(20:0/16:0/18:0) + Water => Hydrogen Ion + DG(20:0/16:0/0:0) + Stearic acid

Enzyme or complex: Triacylglycerol lipase (SDP1, UniProt Q9LZA6) (part 5 of 8)